Fatty acid biosynthesis - Devosia sp. D6-9
KEGG pathway devd00061
Organism: Devosia sp. D6-9 (Prokaryotes > Bacteria > Alphaproteobacteria > Devosia)
Projected from a reference pathway through KEGG orthologs, so not all of it need apply to this organism.
Only part of this genome's gene assignments is listed here.
Class: Metabolism > Lipid metabolism

## Fatty acid biosynthesis, elongation (module M00083, complete in this genome)
1. Acetyl-[acyl-carrier protein] + Malonyl-[acyl-carrier protein] => Acetoacetyl-[acp]. Acetyl-[acyl-carrier protein] + Malonyl-[acyl-carrier protein] <=> Acetoacetyl-[acp] + CO2 + Acyl-carrier protein (R04355, EC 2.3.1.179, 2.3.1.41). Catalysed by 3-oxoacyl-[acyl-carrier-protein] synthase I: fabB (GHV40_00050); 3-oxoacyl-[acyl-carrier-protein] synthase II: fabF (GHV40_08475), fabF (GHV40_13825).
2. Acetoacetyl-[acp] <=> (3R)-3-Hydroxybutanoyl-[acyl-carrier protein]. (3R)-3-Hydroxybutanoyl-[acyl-carrier protein] + NADP+ <=> Acetoacetyl-[acp] + NADPH + H+ (R04533, EC 1.1.1.100). Catalysed by 3-oxoacyl-[acyl-carrier protein] reductase: GHV40_15060.
3. (3R)-3-Hydroxybutanoyl-[acyl-carrier protein] <=> But-2-enoyl-[acyl-carrier protein]. (3R)-3-Hydroxybutanoyl-[acyl-carrier protein] <=> But-2-enoyl-[acyl-carrier protein] + H2O (R04428, EC 4.2.1.59). Catalysed by 3-hydroxyacyl-[acyl-carrier protein] dehydratase / trans-2-decenoyl-[acyl-carrier protein] isomerase: fabA (GHV40_00055), fabA (GHV40_09830); 3-hydroxyacyl-[acyl-carrier-protein] dehydratase: fabZ (GHV40_12565).
4. But-2-enoyl-[acyl-carrier protein] <=> Butyryl-[acp]. Butyryl-[acp] + NAD+ <=> But-2-enoyl-[acyl-carrier protein] + NADH + H+ (R04429, EC 1.3.1.9). Catalysed by enoyl-[acyl-carrier protein] reductase I: fabI (GHV40_18285). Alternatively: Butyryl-[acp] + NADP+ <=> But-2-enoyl-[acyl-carrier protein] + NADPH + H+ (R04430, EC 1.3.1.10). Catalysed by enoyl-[acyl-carrier protein] reductase I: fabI.
5. Butyryl-[acp] + Malonyl-[acyl-carrier protein] => 3-Oxohexanoyl-[acp]. Butyryl-[acp] + Malonyl-[acyl-carrier protein] <=> 3-Oxohexanoyl-[acp] + CO2 + Acyl-carrier protein (R04952, EC 2.3.1.179, 2.3.1.41). Catalysed by 3-oxoacyl-[acyl-carrier-protein] synthase I: fabB; 3-oxoacyl-[acyl-carrier-protein] synthase II: fabF.
6. 3-Oxohexanoyl-[acp] <=> (3R)-3-Hydroxyhexanoyl-[acyl-carrier protein]. (3R)-3-Hydroxyhexanoyl-[acyl-carrier protein] + NADP+ <=> 3-Oxohexanoyl-[acp] + NADPH + H+ (R04953, EC 1.1.1.100). Catalysed by 3-oxoacyl-[acyl-carrier protein] reductase: GHV40_15060.
7. (3R)-3-Hydroxyhexanoyl-[acyl-carrier protein] <=> trans-Hex-2-enoyl-[acp]. (3R)-3-Hydroxyhexanoyl-[acyl-carrier protein] <=> trans-Hex-2-enoyl-[acp] + H2O (R04954, EC 4.2.1.59). Catalysed by 3-hydroxyacyl-[acyl-carrier protein] dehydratase / trans-2-decenoyl-[acyl-carrier protein] isomerase: fabA; 3-hydroxyacyl-[acyl-carrier-protein] dehydratase: fabZ.
8. trans-Hex-2-enoyl-[acp] <=> Hexanoyl-[acp]. Hexanoyl-[acp] + NAD+ <=> trans-Hex-2-enoyl-[acp] + NADH + H+ (R04955, EC 1.3.1.9). Catalysed by enoyl-[acyl-carrier protein] reductase I: fabI. Alternatively: Hexanoyl-[acp] + NADP+ <=> trans-Hex-2-enoyl-[acp] + NADPH + H+ (R04956, EC 1.3.1.10). Catalysed by enoyl-[acyl-carrier protein] reductase I: fabI.
9. Hexanoyl-[acp] + Malonyl-[acyl-carrier protein] => 3-Oxooctanoyl-[acp]. Hexanoyl-[acp] + Malonyl-[acyl-carrier protein] <=> 3-Oxooctanoyl-[acp] + CO2 + Acyl-carrier protein (R04957, EC 2.3.1.179, 2.3.1.41). Catalysed by 3-oxoacyl-[acyl-carrier-protein] synthase I: fabB; 3-oxoacyl-[acyl-carrier-protein] synthase II: fabF.
10. 3-Oxooctanoyl-[acp] <=> (3R)-3-Hydroxyoctanoyl-[acyl-carrier protein]. (3R)-3-Hydroxyoctanoyl-[acyl-carrier protein] + NADP+ <=> 3-Oxooctanoyl-[acp] + NADPH + H+ (R04536, EC 1.1.1.100). Catalysed by 3-oxoacyl-[acyl-carrier protein] reductase: GHV40_15060.
11. (3R)-3-Hydroxyoctanoyl-[acyl-carrier protein] <=> trans-Oct-2-enoyl-[acp]. (3R)-3-Hydroxyoctanoyl-[acyl-carrier protein] <=> trans-Oct-2-enoyl-[acp] + H2O (R04537, EC 4.2.1.59). Catalysed by 3-hydroxyacyl-[acyl-carrier protein] dehydratase / trans-2-decenoyl-[acyl-carrier protein] isomerase: fabA; 3-hydroxyacyl-[acyl-carrier-protein] dehydratase: fabZ.
12. trans-Oct-2-enoyl-[acp] <=> Octanoyl-[acp]. Octanoyl-[acp] + NAD+ <=> trans-Oct-2-enoyl-[acp] + NADH + H+ (R04958, EC 1.3.1.9). Catalysed by enoyl-[acyl-carrier protein] reductase I: fabI. Alternatively: Octanoyl-[acp] + NADP+ <=> trans-Oct-2-enoyl-[acp] + NADPH + H+ (R04959, EC 1.3.1.10). Catalysed by enoyl-[acyl-carrier protein] reductase I: fabI.
13. Octanoyl-[acp] + Malonyl-[acyl-carrier protein] => 3-Oxodecanoyl-[acp]. Octanoyl-[acp] + Malonyl-[acyl-carrier protein] <=> 3-Oxodecanoyl-[acp] + CO2 + Acyl-carrier protein (R04960, EC 2.3.1.179, 2.3.1.41). Catalysed by 3-oxoacyl-[acyl-carrier-protein] synthase I: fabB; 3-oxoacyl-[acyl-carrier-protein] synthase II: fabF.
14. 3-Oxodecanoyl-[acp] <=> (3R)-3-Hydroxydecanoyl-[acyl-carrier protein]. (3R)-3-Hydroxydecanoyl-[acyl-carrier protein] + NADP+ <=> 3-Oxodecanoyl-[acp] + NADPH (R04534, EC 1.1.1.100). Catalysed by 3-oxoacyl-[acyl-carrier protein] reductase: GHV40_15060.
15. (3R)-3-Hydroxydecanoyl-[acyl-carrier protein] <=> trans-Dec-2-enoyl-[acp]. (3R)-3-Hydroxydecanoyl-[acyl-carrier protein] <=> trans-Dec-2-enoyl-[acp] + H2O (R04535, EC 4.2.1.59). Catalysed by 3-hydroxyacyl-[acyl-carrier protein] dehydratase / trans-2-decenoyl-[acyl-carrier protein] isomerase: fabA; 3-hydroxyacyl-[acyl-carrier-protein] dehydratase: fabZ.
16. trans-Dec-2-enoyl-[acp] <=> Decanoyl-[acp]. Decanoyl-[acp] + NAD+ <=> trans-Dec-2-enoyl-[acp] + NADH + H+ (R04961, EC 1.3.1.9). Catalysed by enoyl-[acyl-carrier protein] reductase I: fabI. Alternatively: Decanoyl-[acp] + NADP+ <=> trans-Dec-2-enoyl-[acp] + NADPH + H+ (R04962, EC 1.3.1.10). Catalysed by enoyl-[acyl-carrier protein] reductase I: fabI.
17. Decanoyl-[acp] + Malonyl-[acyl-carrier protein] => 3-Oxododecanoyl-[acp]. Decanoyl-[acp] + Malonyl-[acyl-carrier protein] <=> 3-Oxododecanoyl-[acp] + CO2 + Acyl-carrier protein (R04963, EC 2.3.1.179, 2.3.1.41). Catalysed by 3-oxoacyl-[acyl-carrier-protein] synthase I: fabB; 3-oxoacyl-[acyl-carrier-protein] synthase II: fabF.
18. 3-Oxododecanoyl-[acp] <=> (3R)-3-Hydroxydodecanoyl-[acyl-carrier protein]. (3R)-3-Hydroxydodecanoyl-[acyl-carrier protein] + NADP+ <=> 3-Oxododecanoyl-[acp] + NADPH + H+ (R04964, EC 1.1.1.100). Catalysed by 3-oxoacyl-[acyl-carrier protein] reductase: GHV40_15060.
19. (3R)-3-Hydroxydodecanoyl-[acyl-carrier protein] <=> trans-Dodec-2-enoyl-[acp]. (3R)-3-Hydroxydodecanoyl-[acyl-carrier protein] <=> trans-Dodec-2-enoyl-[acp] + H2O (R04965, EC 4.2.1.59). Catalysed by 3-hydroxyacyl-[acyl-carrier protein] dehydratase / trans-2-decenoyl-[acyl-carrier protein] isomerase: fabA; 3-hydroxyacyl-[acyl-carrier-protein] dehydratase: fabZ.
20. trans-Dodec-2-enoyl-[acp] <=> Dodecanoyl-[acyl-carrier protein]. Dodecanoyl-[acyl-carrier protein] + NAD+ <=> trans-Dodec-2-enoyl-[acp] + NADH + H+ (R04724, EC 1.3.1.9). Catalysed by enoyl-[acyl-carrier protein] reductase I: fabI. Alternatively: Dodecanoyl-[acyl-carrier protein] + NADP+ <=> trans-Dodec-2-enoyl-[acp] + NADPH + H+ (R04725, EC 1.3.1.10). Catalysed by enoyl-[acyl-carrier protein] reductase I: fabI.
21. Dodecanoyl-[acyl-carrier protein] + Malonyl-[acyl-carrier protein] => 3-Oxotetradecanoyl-[acp]. Dodecanoyl-[acyl-carrier protein] + Malonyl-[acyl-carrier protein] <=> 3-Oxotetradecanoyl-[acp] + CO2 + Acyl-carrier protein (R04726, EC 2.3.1.179, 2.3.1.41). Catalysed by 3-oxoacyl-[acyl-carrier-protein] synthase I: fabB; 3-oxoacyl-[acyl-carrier-protein] synthase II: fabF.
22. 3-Oxotetradecanoyl-[acp] <=> (3R)-3-Hydroxytetradecanoyl-[acyl-carrier protein]. (3R)-3-Hydroxytetradecanoyl-[acyl-carrier protein] + NADP+ <=> 3-Oxotetradecanoyl-[acp] + NADPH + H+ (R04566, EC 1.1.1.100). Catalysed by 3-oxoacyl-[acyl-carrier protein] reductase: GHV40_15060.
23. (3R)-3-Hydroxytetradecanoyl-[acyl-carrier protein] <=> trans-Tetradec-2-enoyl-[acp]. (3R)-3-Hydroxytetradecanoyl-[acyl-carrier protein] <=> trans-Tetradec-2-enoyl-[acp] + H2O (R04568, EC 4.2.1.59). Catalysed by 3-hydroxyacyl-[acyl-carrier protein] dehydratase / trans-2-decenoyl-[acyl-carrier protein] isomerase: fabA; 3-hydroxyacyl-[acyl-carrier-protein] dehydratase: fabZ.
24. trans-Tetradec-2-enoyl-[acp] <=> Tetradecanoyl-[acp]. Tetradecanoyl-[acp] + NAD+ <=> trans-Tetradec-2-enoyl-[acp] + NADH + H+ (R04966, EC 1.3.1.9). Catalysed by enoyl-[acyl-carrier protein] reductase I: fabI. Alternatively: Tetradecanoyl-[acp] + NADP+ <=> trans-Tetradec-2-enoyl-[acp] + NADPH + H+ (R04967, EC 1.3.1.10). Catalysed by enoyl-[acyl-carrier protein] reductase I: fabI.
25. Tetradecanoyl-[acp] + Malonyl-[acyl-carrier protein] => 3-Oxohexadecanoyl-[acp]. Tetradecanoyl-[acp] + Malonyl-[acyl-carrier protein] <=> 3-Oxohexadecanoyl-[acp] + CO2 + Acyl-carrier protein (R04968, EC 2.3.1.179, 2.3.1.41). Catalysed by 3-oxoacyl-[acyl-carrier-protein] synthase I: fabB; 3-oxoacyl-[acyl-carrier-protein] synthase II: fabF.
26. 3-Oxohexadecanoyl-[acp] <=> (3R)-3-Hydroxypalmitoyl-[acyl-carrier protein]. (3R)-3-Hydroxypalmitoyl-[acyl-carrier protein] + NADP+ <=> 3-Oxohexadecanoyl-[acp] + NADPH + H+ (R04543, EC 1.1.1.100). Catalysed by 3-oxoacyl-[acyl-carrier protein] reductase: GHV40_15060.
27. (3R)-3-Hydroxypalmitoyl-[acyl-carrier protein] <=> trans-Hexadec-2-enoyl-[acp]. (3R)-3-Hydroxypalmitoyl-[acyl-carrier protein] <=> trans-Hexadec-2-enoyl-[acp] + H2O (R04544, EC 4.2.1.59). Catalysed by 3-hydroxyacyl-[acyl-carrier protein] dehydratase / trans-2-decenoyl-[acyl-carrier protein] isomerase: fabA; 3-hydroxyacyl-[acyl-carrier-protein] dehydratase: fabZ.
28. trans-Hexadec-2-enoyl-[acp] <=> Hexadecanoyl-[acp]. Hexadecanoyl-[acp] + NAD+ <=> trans-Hexadec-2-enoyl-[acp] + NADH + H+ (R04969, EC 1.3.1.9). Catalysed by enoyl-[acyl-carrier protein] reductase I: fabI. Alternatively: Hexadecanoyl-[acp] + NADP+ <=> trans-Hexadec-2-enoyl-[acp] + NADPH + H+ (R04970, EC 1.3.1.10). Catalysed by enoyl-[acyl-carrier protein] reductase I: fabI.

## Fatty acid biosynthesis, initiation (module M00082, partly present)
1. Acetyl-CoA <=> Malonyl-CoA. ATP + Acetyl-CoA + HCO3- <=> ADP + Orthophosphate + Malonyl-CoA (R00742, EC 6.4.1.2). Catalysed by acetyl-CoA carboxylase, biotin carboxylase subunit: accC (GHV40_10610); acetyl-CoA carboxylase biotin carboxyl carrier protein: accB (GHV40_10615).
2. Malonyl-CoA => Malonyl-[acyl-carrier protein]. Malonyl-CoA + Acyl-carrier protein <=> CoA + Malonyl-[acyl-carrier protein] (R01626, EC 2.3.1.39). Catalysed by [acyl-carrier-protein] S-malonyltransferase: fabD (GHV40_13840).
3. From the substrate of step 1: Acetyl-CoA => Acetyl-[acyl-carrier protein]. Reaction R01624.
4. Acetyl-[acyl-carrier protein] + Malonyl-[acyl-carrier protein] => Acetoacetyl-[acp]. Reaction R04355 (fabB, fabF), as in step 1 of module M00083.
  Alternative to steps 3-4: Acetyl-CoA + Malonyl-[acyl-carrier protein] => Acetoacetyl-[acp]. Acetyl-CoA + Malonyl-[acyl-carrier protein] <=> Acetoacetyl-[acp] + CoA + CO2 (R10707, EC 2.3.1.180). Catalysed by 3-oxoacyl-[acyl-carrier-protein] synthase III: fabH (GHV40_12935).

## Further reactions
  Hexadecanoic acid => Palmitoyl-CoA. ATP + Hexadecanoic acid + CoA <=> AMP + Palmitoyl-CoA + Diphosphate (R01280, EC 6.2.1.3). Catalysed by long-chain-fatty-acid---CoA ligase: GHV40_04165.
  Acyl-[acyl-carrier protein] + Malonyl-[acyl-carrier protein] => 3-Oxoacyl-[acyl-carrier protein]. Acyl-[acyl-carrier protein] + Malonyl-[acyl-carrier protein] <=> 3-Oxoacyl-[acyl-carrier protein] + CO2 + Acyl-carrier protein (R02768, EC 2.3.1.179, 2.3.1.41). Catalysed by 3-oxoacyl-[acyl-carrier-protein] synthase I: fabB; 3-oxoacyl-[acyl-carrier-protein] synthase II: fabF.
  3-Oxoacyl-[acyl-carrier protein] <=> (3R)-3-Hydroxyacyl-[acyl-carrier protein]. (3R)-3-Hydroxyacyl-[acyl-carrier protein] + NADP+ <=> 3-Oxoacyl-[acyl-carrier protein] + NADPH + H+ (R02767, EC 1.1.1.100). Catalysed by 3-oxoacyl-[acyl-carrier protein] reductase: GHV40_15060.
  (3R)-3-Hydroxyacyl-[acyl-carrier protein] <=> trans-2,3-Dehydroacyl-[acyl-carrier protein]. (3R)-3-Hydroxyacyl-[acyl-carrier protein] <=> trans-2,3-Dehydroacyl-[acyl-carrier protein] + H2O (R10208, EC 4.2.1.59). Catalysed by 3-hydroxyacyl-[acyl-carrier protein] dehydratase / trans-2-decenoyl-[acyl-carrier protein] isomerase: fabA; 3-hydroxyacyl-[acyl-carrier-protein] dehydratase: fabZ.
  trans-2,3-Dehydroacyl-[acyl-carrier protein] <=> Acyl-[acyl-carrier protein]. Acyl-[acyl-carrier protein] + NAD+ <=> trans-2,3-Dehydroacyl-[acyl-carrier protein] + NADH + H+ (R01403, EC 1.3.1.9). Catalysed by enoyl-[acyl-carrier protein] reductase I: fabI.
  trans-2,3-Dehydroacyl-[acyl-carrier protein] <=> Acyl-[acyl-carrier protein]. Acyl-[acyl-carrier protein] + NADP+ <=> trans-2,3-Dehydroacyl-[acyl-carrier protein] + NADPH + H+ (R01404, EC 1.3.1.10). Catalysed by enoyl-[acyl-carrier protein] reductase I: fabI.
  Hexadecanoyl-[acp] + Malonyl-[acyl-carrier protein] => 3-Oxostearoyl-[acp]. Hexadecanoyl-[acp] + Malonyl-[acyl-carrier protein] <=> 3-Oxostearoyl-[acp] + Acyl-carrier protein + CO2 (R07762, EC 2.3.1.179, 2.3.1.41). Catalysed by 3-oxoacyl-[acyl-carrier-protein] synthase I: fabB; 3-oxoacyl-[acyl-carrier-protein] synthase II: fabF.
  3-Oxostearoyl-[acp] <=> (3R)-3-Hydroxyoctadecanoyl-[acyl-carrier protein]. 3-Oxostearoyl-[acp] + NADPH + H+ <=> (3R)-3-Hydroxyoctadecanoyl-[acyl-carrier protein] + NADP+ (R07763, EC 1.1.1.100). Catalysed by 3-oxoacyl-[acyl-carrier protein] reductase: GHV40_15060.
  (3R)-3-Hydroxyoctadecanoyl-[acyl-carrier protein] <=> (2E)-Octadecenoyl-[acp]. (3R)-3-Hydroxyoctadecanoyl-[acyl-carrier protein] <=> (2E)-Octadecenoyl-[acp] + H2O (R07764, EC 2.3.1.-, 4.2.1.-). Catalysed by 3-hydroxyacyl-[acyl-carrier-protein] dehydratase: fabZ.
  (2E)-Octadecenoyl-[acp] <=> Octadecanoyl-[acyl-carrier protein]. (2E)-Octadecenoyl-[acp] + NADH + H+ <=> Octadecanoyl-[acyl-carrier protein] + NAD+ (R07765, EC 1.3.1.9). Catalysed by enoyl-[acyl-carrier protein] reductase I: fabI.
  trans-Dec-2-enoyl-[acp] <=> cis-Dec-3-enoyl-[acp] (R07639, EC 5.3.3.14). Catalysed by 3-hydroxyacyl-[acyl-carrier protein] dehydratase / trans-2-decenoyl-[acyl-carrier protein] isomerase: fabA.
  Long-chain fatty acid => Long-chain acyl-CoA. ATP + Long-chain fatty acid + CoA <=> AMP + Diphosphate + Long-chain acyl-CoA (R00390, EC 6.2.1.3). Catalysed by long-chain-fatty-acid---CoA ligase: GHV40_04165.

## Modules complete in this genome
  beta-Oxidation, acyl-CoA synthesis (M00086)
  Fatty acid biosynthesis, elongation (M00083)
